One subsystem of reduced_model_S39 (LewisLabUCSD/iCHO3K), a genome-scale metabolic model of an organism or community that the file does not name: 62 reactions and 14 genes.

1. acgagbside hs intracellular transport
   alpha galnac globoside [cytosol] <=> alpha galnac globoside [lysosome]

2. N-acetyl-galactosamine lysosomal efflux
   n-acetyl-d-galactosamine [lysosome] => n-acetyl-d-galactosamine [cytosol]

3. N-acetyl-glucosamine lysosomal efflux
   n-acetyl-d-glucosamine [lysosome] <=> n-acetyl-d-glucosamine [cytosol]

4. N-acetylneuraminate transport into lysososme
   H+ [cytosol] + n-acetylneuraminate [cytosol] <=> H+ [lysosome] + n-acetylneuraminate [lysosome]
   Genes: Slc17a5

5. adenosine facilated transport from lysosome
   adenosine [lysosome] <=> adenosine [cytosol]
   Genes: Slc29a3

6. BiGGRxn76
   hyaluronan [cytosol] <=> hyaluronan [lysosome]
   Genes: Hyal2 or Hyal1 or Hyal3 or Hyal4 or Cemip2 or LOC100759710 or LOC100759996 or LOC100760289 or Cemip or LOC100764094 or LOC100767253 or LOC103158809

7. choline phosphate intracellular transport
   choline phosphate c5h13no4p [cytosol] <=> choline phosphate c5h13no4p [lysosome]

8. CoA transport in lysosome via diffusion
   CoA [cytosol] <=> CoA [lysosome]

9. Intracellular Transport of Cervonic Acid, C22:6 N-3
   cervonic acid, c22:6 n-3 [lysosome] <=> cervonic acid, c22:6 n-3 [cytosol]

10. chondroitin sulfate A transport, extracellular to lysosome
   chondroitin sulfate a (galnac4s-glca) proteoglycan [extracellular space] => chondroitin sulfate a (galnac4s-glca) proteoglycan [lysosome]

11. chondroitin sulfate B transport, extracellular to lysosome
   chondroitin sulfate b / dermatan sulfate (idoa2s-galnac4s) proteoglycan [extracellular space] => chondroitin sulfate b / dermatan sulfate (idoa2s-galnac4s) proteoglycan [lysosome]

12. chondroitin sulfate C transport, extracellular to lysosome
   chondroitin sulfate c (galnac6s-glca) proteoglycan [extracellular space] => chondroitin sulfate c (galnac6s-glca) proteoglycan [lysosome]

13. chondroitin sulfate D transport, extracellular to lysosome
   chondroitin sulfate d (glcnac6s-glca2s) proteoglycan [extracellular space] => chondroitin sulfate d (glcnac6s-glca2s) proteoglycan [lysosome]

14. chondroitin sulfate E transport, extracellular to lysosome
   chondroitin sulfate e (galnac4,6dis-glca) proteoglycan [extracellular space] => chondroitin sulfate e (galnac4,6dis-glca) proteoglycan [lysosome]

15. DDRxns183
   maltotriose c18h32o16 [lysosome] <=> maltotriose c18h32o16 [extracellular space]

16. digalside hs intracellular transport
   digalactosylceramide [cytosol] <=> digalactosylceramide [lysosome]

17. L-fucose efflux from lysosome
   l-fucose [lysosome] => l-fucose [cytosol]

18. galactose efflux from lysosome
   d-galactose [lysosome] => d-galactose [cytosol]

19. glucose efflux from lysosome
   d-glucose [lysosome] => d-glucose [cytosol]

20. glucuronate transport, lysososme
   H+ [cytosol] + d-glucuronate [cytosol] <=> H+ [lysosome] + d-glucuronate [lysosome]
   Genes: Slc17a5

21. Ganglioside Gm1 Endocytosis
   ganglioside gm1 [extracellular space] => ganglioside gm1 [lysosome]

22. guanosine facilated transport from lysosome
   guanosine [lysosome] <=> guanosine [cytosol]
   Genes: Slc29a3

23. H2O transport, lysosomal
   h2o [cytosol] <=> h2o [lysosome]

24. heparan sulfate transport, extracellular to lysosome
   heparan sulfate proteoglycan [extracellular space] => heparan sulfate proteoglycan [lysosome]

25. iduronate transport into lysososme
   H+ [cytosol] + l-iduronate [cytosol] <=> H+ [lysosome] + l-iduronate [lysosome]
   Genes: Slc17a5

26. keratan sulfate II (core 2) transport, extracellular to lysosome
   keratan sulfate ii (core 2-linked) [extracellular space] => keratan sulfate ii (core 2-linked) [lysosome]

27. keratan sulfate II (core 4) transport, extracellular to lysosome
   keratan sulfate ii (core 4-linked) [extracellular space] => keratan sulfate ii (core 4-linked) [lysosome]

28. keratan sulfate I transport, extracellular to lysosome
   keratan sulfate i [extracellular space] => keratan sulfate i [lysosome]

29. lactose transport from cytosol to lysosome (via autophagocytosis)
   lactose [cytosol] => lactose [lysosome]

30. mannose efflux from lysosome
   d-mannose [lysosome] => d-mannose [cytosol]

31. n2m2nmasn transport, extracellular to lysosome
   n-acetyl-beta-d-glucosaminyl-1,2-alpha-d-mannosyl-1,3-(n-acetyl-beta-d-glucosaminyl-1,2-alpha-d-mannosyl-1,6)-(n-acetyl-beta-d-glucosaminyl-1,4)-beta-d-mannosyl-1,4-n-acetyl-beta-d-glucosaminyl-r [extracellular space] => n-acetyl-beta-d-glucosaminyl-1,2-alpha-d-mannosyl-1,3-(n-acetyl-beta-d-glucosaminyl-1,2-alpha-d-mannosyl-1,6)-(n-acetyl-beta-d-glucosaminyl-1,4)-beta-d-mannosyl-1,4-n-acetyl-beta-d-glucosaminyl-r [lysosome]

32. fatty acid intracellular transport
   rtotal c [cytosol] <=> rtotal c [lysosome]

33. s2l2n2m2masn transport, extracellular to lysosome
   de-fuc form of pa6 [extracellular space] => de-fuc form of pa6 [lysosome]

34. Sulfate transport (lysosome)
   sulfate [lysosome] <=> sulfate [cytosol]

35. sphingosine intracellular transport
   sphingosine cytosol [cytosol] <=> sphingosine cytosol [lysosome]

36. sphingomyelin intracellular transport
   sphingomyelin betaine [cytosol] <=> sphingomyelin betaine [lysosome]

37. SameRxns055
   alpha-Cehc [lysosome] <=> alpha-Cehc [extracellular space]

38. SameRxns057
   gama-carboxyethyl-hydroxychroman [lysosome] <=> gama-carboxyethyl-hydroxychroman [extracellular space]

39. SameRxns059
   alpha-cehc-glucuronide [lysosome] <=> alpha-cehc-glucuronide [extracellular space]

40. SameRxns061
   gama-cehc-glucuronide [lysosome] <=> gama-cehc-glucuronide [extracellular space]

41. SameRxns112
   amp c10h12n5o7p [lysosome] <=> amp c10h12n5o7p [cytosol]

42. SameRxns113
   deoxyguanosine [lysosome] <=> deoxyguanosine [cytosol]

43. SameRxns114
   DGMP [lysosome] <=> dgmp c10h12n5o7p [cytosol]

44. SameRxns115
   gmp c10h12n5o8p [lysosome] <=> gmp c10h12n5o8p [cytosol]

45. SameRxns116
   2-deoxyadenosine [lysosome] <=> deoxyadenosine [cytosol]

46. SameRxns119
   ump c9h11n2o9p [lysosome] <=> ump c9h11n2o9p [cytosol]

47. SameRxns120
   2'-deoxycytidine [lysosome] <=> deoxycytidine [cytosol]

48. SameRxns121
   dtmp c10h13n2o8p [lysosome] <=> dtmp c10h13n2o8p [cytosol]

49. thymidine facilated transport from lysosome
   thymidine c10h14n2o5 [lysosome] <=> thymidine c10h14n2o5 [cytosol]
   Genes: Slc29a3

50. Intracellular Transport of Timnodonic Acid
   5,8,11,14,17-eicosapentenoic acid [lysosome] <=> 5,8,11,14,17-eicosapentenoic acid [cytosol]

51. Uridine facilated transport from lysosome
   uridine [lysosome] <=> uridine [cytosol]
   Genes: Slc29a3

52. Intracellular Transport of 1-Gamma-Linolenoyl-Cholesterol, Cholesterol-Ester (18:3, Delta 6, 9, 12)
   1-gamma-linolenoyl-cholesterol, cholesterol-ester (18:3, delta 6, 9, 12) [cytosol] <=> 1-gamma-linolenoyl-cholesterol, cholesterol-ester (18:3, delta 6, 9, 12) [lysosome]

53. Intracellular Transport of 1-Timnodnoyl-Cholesterol, Cholesterol-Ester (20:5, Delta 5, 8, 11, 14, 17)
   1-timnodnoyl-cholesterol, cholesterol-ester (20:5, delta 5,8,11,14,17) [cytosol] <=> 1-timnodnoyl-cholesterol, cholesterol-ester (20:5, delta 5,8,11,14,17) [lysosome]

54. Intracellular Transport of Cholesteryl Docosahexanoate, Cholesterol-Ester (22:6, Delta 4, 7, 10, 13, 16, 19)
   cholesteryl docosahexanoate, cholesterol-ester (22:6, delta 4,7,10,13,16,19) [cytosol] <=> cholesteryl docosahexanoate, cholesterol-ester (22:6, delta 4,7,10,13,16,19) [lysosome]

55. Facilitated diffusion
   phosphate [lysosome] => phosphate [cytosol]

56. Vesicular transport
   gamma-linolenic acid [lysosome] => gamma-linolenic acid [endoplasmic reticulum]

57. Xylose efflux from lysosome
   aldehydo-d-xylose [lysosome] => aldehydo-d-xylose [cytosol]

58. dCMP transport to lysosol
   dcmp c9h12n3o7p [cytosol] <=> DCMP [lysosome]

59. Transport of Dephospho Coenzyme A via Diffusion, Lysosomal
   dephospho coenzyme a [lysosome] <=> dephospho-coa [cytosol]

60. HMR_8491
   damp c10h12n5o6p [cytosol] <=> damp(2-) [lysosome]

61. Transport of Gd1B
   gd1b [cytosol] <=> gd1b [lysosome]

62. Adenosine 3', 5'-Bisphosphate Lysosome Transport
   adenosine 3',5'-bismonophosphate [lysosome] => adenosine 3',5'-bismonophosphate [cytosol]

Subsystem: TRANSPORT, LYSOSOMAL